Lysine biosynthesis in Streptococcus pyogenes MGAS10394
Subsystem of 286636.3 (emmamglass/PATHGENN), a genome-scale metabolic model of Streptococcus pyogenes MGAS10394. It holds 7 reactions and 9 genes.
The model file names no subsystems; reactions are grouped by the subsystem or pathway that their identifiers have in BiGG, VMH, KEGG or MetaCyc, so a group may be only a fragment of its pathway.
Identifiers like hhl:Halha_1641 are KEGG genes, often of other species, which seem to stand in for this genome's matching genes.

1. 2-Aminoadipic Aminotransferase, EC 2.6.1.39
   2-Oxoglutarate + L-2-Aminoadipate ⇌ 2-Oxoadipate + L-Glutamate  (cytosol)
   Genes: hhl:Halha_1641 or roc:HF520_02675 or psor:RSJ16_02955

2. N-Succinyl-L-2,6-Diaminoheptanedioate:2-Oxoglutarate Amino-Transferase, EC 2.6.1.17
   2-Oxoglutarate + N-Succinyl-L-2,6-diaminopimelate ⇌ L-Glutamate + N-Succinyl-L-2-amino-6-oxopimelate  (cytosol)

3. Succinyl-Coa:2,3,4,5-Tetrahydropyridine-2,6-Dicarboxylate N-Succinyltransferase, EC 2.3.1.117
   H2O + Succinyl-CoA + tetrahydrodipicolinate ⇌ N-Succinyl-L-2-amino-6-oxopimelate + CoA  (cytosol)

4. N-Succinyl-LL-2,6-diaminoheptanedioate amidohydrolase, EC 3.5.1.18
   N-Succinyl-L-2,6-diaminopimelate + H2O ⇌ LL-2,6-Diaminopimelate + Succinate  (cytosol)
   Genes: stc:str1127 or seu:SEQ_0601

5. DAPE, EC 5.1.1.7
   LL-2,6-Diaminopimelate ⇌ meso-2,6-Diaminopimelate  (cytosol)

6. Udp-N-Acetylmuramoyl-L-Alanyl-D-Glutamate:(L)-Meso-2,6-Diaminoheptanedioate Gamma-Ligase (Adp-Forming), EC 6.3.2.13
   meso-2,6-Diaminopimelate + ATP + UDP-N-acetylmuramoyl-L-alanyl-D-glutamate → UDP-N-acetylmuramoyl-L-alanyl-D-gamma-glutamyl-meso-2-6-diaminopimelate + ADP + Phosphate + H+  (cytosol)
   Genes: smur:BWP33_05770

7. UDP-N-acetylmuramoyl-L-alanyl-D-glutamyl-meso-2,6-diaminopimeloyl-D-alanyl-D-alanine synthetase, EC 6.3.2.10, 6.3.2.15
   Ala-Ala + UDP-N-acetylmuramoyl-L-alanyl-D-gamma-glutamyl-meso-2-6-diaminopimelate + ATP ⇌ UDP-N-acetylmuramoyl-L-alanyl-D-glutamyl-6-carboxy-L-lysyl-D-alanyl- D-alanine + ADP + Phosphate + H+  (cytosol)
   Genes: halk:CUU95_12670 or spi:MGAS10750_Spy1265 or slac:SKTS_14590